Alanine, aspartate and glutamate metabolism in an organism or community that the file does not name
Subsystem of 699037.5.PATRIC.KEGGprot.bhi (csbl/cdifficile_diet_interactions), a genome-scale metabolic model of an organism or community that the file does not name. It holds 19 reactions and 38 genes.
The model file names no subsystems; reactions are grouped by the subsystem or pathway that their identifiers have in BiGG, VMH, KEGG or MetaCyc, so a group may be only a fragment of its pathway.
Identifiers like pdc:CDIF630_00615 are KEGG genes, often of other species, which seem to stand in for this genome's matching genes.

1. 2-Oxosuccinamate amidohydrolase (rxn24177_c), EC 3.5.1.-, 3.5.1.3
   2-Oxosuccinamate + H2O <-> NH3 + Oxaloacetate  (cytosol)
   Genes: pdc:CDIF630_00615 or pdc:CDIF630_03000

2. 2-Oxoglutaramate amidohydrolase (rxn31885_c), EC 3.5.1.-, 3.5.1.111, 3.5.1.3
   2-Oxoglutaramate + H2O <-> NH3 + 2-Oxoglutarate  (cytosol)
   Genes: pdc:CDIF630_00615 or pdc:CDIF630_03000

3. Gaba Transaminase (rxn27867_c), EC 2.6.1.19
   GABA + 2-Oxoglutarate <-> 4-Oxobutanoate + L-Glutamate  (cytosol)
   Genes: cdf:CD630_21580

4. GOGAT (rxn27889_c), EC 1.4.1.13
   NADP + 2 L-Glutamate <-> NADPH + 2-Oxoglutarate + L-Glutamine + H+  (cytosol)
   Genes: sva:SVA_2724 or phx:KGNDJEFE_01414 or fva:FV113G1_09890 or cdf:CD630_15370 or rev:HUE57_11660

5. Glutamate Dehydrogenase 2 (rxn27887_c), EC 1.4.1.3, 1.4.1.4
   H2O + NADP + L-Glutamate <-> NADPH + NH3 + 2-Oxoglutarate + H+  (cytosol)
   Genes: sva:SVA_2724 or phx:KGNDJEFE_01414 or fva:FV113G1_09890 or cdf:CD630_15370 or mbj:KQ51_01037 or rev:HUE57_11660

6. L-Glutamate:NAD+ oxidoreductase (deaminating) (rxn19827_c), EC 1.4.1.2, 1.4.1.3, 1.4.1.4
   H2O + NAD + L-Glutamate <-> NADH + NH3 + 2-Oxoglutarate + H+  (cytosol)
   Genes: cdf:CD630_01790

7. AS (rxn38046_c), EC 6.3.5.4
   L-Aspartate + L-Glutamine + H2O + ATP -> AMP + L-Asparagine + PPi + L-Glutamate + 2 H+  (cytosol)
   Genes: cdc:CD196_0376 or cdf:CD630_16320

8. Glucosamine--Fructose-6-Phosphate Aminotransferase (Isomerizing) (rxn32371_c), EC 2.6.1.16
   L-Glutamine + D-fructose-6-phosphate <-> D-Glucosamine phosphate + L-Glutamate  (cytosol)
   Genes: lfb:C1X05_09295 or bprl:CL2_10100 or cdc:CD196_0132

9. Glutamate-Ammonia Ligase (rxn19836_c), EC 6.3.1.2
   ATP + NH3 + L-Glutamate -> ADP + Phosphate + L-Glutamine + H+  (cytosol)
   Genes: cdf:CD630_13430

10. GLUN (rxn30680_c), EC 3.5.1.2, 3.5.1.38, 6.3.5.4
   H2O + L-Glutamine -> NH3 + L-Glutamate  (cytosol)
   Genes: cdf:CD630_35880 or cdf:CD630_35910 or hht:F506_08165 or cdf:CD630_05580 or cdc:CD196_3382 or haxi:HAALTHF_04080n or cdf:CD630_35890

11. ASNN (rxn30618_c), EC 3.5.1.1, 3.5.1.38
   H2O + L-Asparagine -> NH3 + L-Aspartate  (cytosol)
   Genes: oan:Oant_0630 or lec:LGMK_02530 or cdf:CD630_25160 or hht:F506_08165

12. Aspartate Racemase (rxn00348_c), EC 5.1.1.13
   L-Aspartate <-> D-Aspartate  (cytosol)
   Genes: cdc:CD196_2111 or cdc:CD196_1898

13. L-Aspartate ammonia-lyase (rxn00347_c), EC 3.5.1.38, 4.3.1.1
   L-Aspartate <-> NH3 + Fumarate  (cytosol)
   Genes: caby:Cabys_2095 or nev:NTE_00759 or slr:L21SP2_1966

14. 2-(Nomega-L-arginino)succinate arginine-lyase (fumarate-forming) (rxn27716_c), EC 4.3.2.1
   L-Argininosuccinate <-> Fumarate + L-Arginine  (cytosol)
   Genes: cdf:CD630_25000

15. ARGSS (rxn27717_c), EC 6.3.4.5
   ATP + L-Aspartate + Citrulline -> PPi + AMP + 2 H+ + L-Argininosuccinate  (cytosol)
   Genes: cdf:CD630_17850

16. L-ASPARTATE-OXIDASE-RXN (rxn32053_c), EC 1.4.3.16, 1.4.3.2
   H2O + O2 + L-Aspartate -> NH3 + H2O2 + Oxaloacetate  (cytosol)
   Genes: cdf:CD630_23710

17. L-Aspartate 4-Carboxy-Lyase (L-Alanine-Forming) (rxn00279_c), EC 4.1.1.12
   L-Aspartate + H+ -> CO2 + L-Alanine  (cytosol)
   Genes: dor:Desor_4048

18. Alanine--Glyoxylate Aminotransferase (rxn32557_c), EC 2.6.1.44
   L-Alanine + Glyoxalate <-> Pyruvate + Glycine  (cytosol)
   Genes: pcl:Pcal_1612 or cex:CSE_12940

19. L-Aspartate:ammonia ligase (AMP-forming) (rxn00340_c), EC 6.3.1.1, 6.3.5.4
   ATP + NH3 + L-Aspartate -> PPi + AMP + 2 H+ + L-Asparagine  (cytosol)
   Genes: cdf:CD630_26950

Genes: cdf:CD630_21580, cdc:CD196_0376, cdf:CD630_16320, sva:SVA_2724, phx:KGNDJEFE_01414, fva:FV113G1_09890, cdf:CD630_15370, rev:HUE57_11660, mbj:KQ51_01037, cdc:CD196_2111, cdc:CD196_1898, lfb:C1X05_09295, bprl:CL2_10100, cdc:CD196_0132, pcl:Pcal_1612, cex:CSE_12940, cdf:CD630_25000, cdf:CD630_35880, cdf:CD630_35910, hht:F506_08165, cdf:CD630_05580, cdc:CD196_3382, haxi:HAALTHF_04080n, cdf:CD630_35890, cdf:CD630_01790, oan:Oant_0630, lec:LGMK_02530, cdf:CD630_25160, caby:Cabys_2095, nev:NTE_00759, slr:L21SP2_1966, cdf:CD630_13430, pdc:CDIF630_00615, pdc:CDIF630_03000, cdf:CD630_17850, cdf:CD630_23710, dor:Desor_4048, cdf:CD630_26950